# Nicotinate and nicotinamide metabolism - Bordetella parapertussis Bpp5
KEGG pathway bpar00760
Organism: Bordetella parapertussis Bpp5 (Prokaryotes > Bacteria > Betaproteobacteria > Bordetella)
Projected from a reference pathway through KEGG orthologs, so not all of it need apply to this organism.
Only part of this genome's gene assignments is listed here.
Class: Metabolism > Metabolism of cofactors and vitamins

[NAD biosynthesis, aspartate => quinolinate => NAD (module M00115, partly present)]
Step 1: L-Aspartate => Iminoaspartate. Reaction R00481 or R07410 or R07407.
Step 2: Iminoaspartate => Quinolinate. Reaction R04292.
Step 3: Quinolinate => Nicotinate D-ribonucleotide. Nicotinate D-ribonucleotide + Diphosphate + CO2 <=> Quinolinate + 5-Phospho-alpha-D-ribose 1-diphosphate (R03348, EC 2.4.2.19). Catalysed by nicotinate-nucleotide pyrophosphorylase (carboxylating): nadC (BN117_3894).
Step 4: Nicotinate D-ribonucleotide <=> Deamino-NAD+. ATP + Nicotinate D-ribonucleotide <=> Diphosphate + Deamino-NAD+ (R03005, EC 2.7.7.18). Catalysed by nicotinate-nucleotide adenylyltransferase: nadD (BN117_1745).
Step 5: Deamino-NAD+ => NAD+. ATP + Deamino-NAD+ + L-Glutamine + H2O <=> AMP + Diphosphate + NAD+ + L-Glutamate (R00257, EC 6.3.5.1). Catalysed by NAD+ synthase (glutamine-hydrolysing): BN117_2367.

[Further reactions]
* Nicotinate => 6-Hydroxynicotinate. Nicotinate + H2O + 2 Ferricytochrome <=> 6-Hydroxynicotinate + 2 Ferrocytochrome + 2 H+ (R09473, EC 1.17.2.1). Catalysed by nicotinate dehydrogenase subunit A: BN117_1480; nicotinate dehydrogenase subunit B: BN117_1486.
* Succinate semialdehyde => Succinate. Succinate semialdehyde + NAD+ + H2O <=> Succinate + NADH + H+ (R00713, EC 1.2.1.16). Catalysed by succinate-semialdehyde dehydrogenase / glutarate-semialdehyde dehydrogenase: BN117_0040, gabD (BN117_1509).
* Succinate semialdehyde => Succinate. Succinate semialdehyde + NADP+ + H2O <=> Succinate + NADPH + H+ (R00714, EC 1.2.1.16, 1.2.1.79). Catalysed by succinate-semialdehyde dehydrogenase / glutarate-semialdehyde dehydrogenase: BN117_0040, gabD.
* (2R,3S)-2,3-Dimethylmalate <=> Propanoate + Pyruvate (R01355, EC 4.1.3.32). Catalysed by 2,3-dimethylmalate lyase: bcpA (BN117_0676).
* Nicotinate D-ribonucleotide <=> Nicotinate. Nicotinate D-ribonucleotide + Diphosphate + ADP + Orthophosphate <=> Nicotinate + 5-Phospho-alpha-D-ribose 1-diphosphate + ATP + H2O + H+ (R01724, EC 6.3.4.21). Catalysed by nicotinate phosphoribosyltransferase: pncB (BN117_3293).
* Nicotinate D-ribonucleotide => Nicotinate D-ribonucleoside. Nicotinate D-ribonucleotide + H2O <=> Nicotinate D-ribonucleoside + Orthophosphate (R03346, EC 3.1.3.5). Catalysed by 5'-nucleotidase: BN117_0428; 5'/3'-nucleotidase: surE (BN117_2755).
* Deamino-NAD+ => Nicotinate D-ribonucleotide. Deamino-NAD+ + H2O <=> AMP + Nicotinate D-ribonucleotide (R03004, EC 3.6.1.22). Catalysed by NAD+ diphosphatase: nudC (BN117_3907).
* Nicotinamide => Nicotinate. Nicotinamide + H2O <=> Nicotinate + Ammonia (R01268, EC 3.5.1.19). Catalysed by nicotinamidase/pyrazinamidase: BN117_1839.
* NAD+ => Nicotinamide D-ribonucleotide. NAD+ + H2O <=> AMP + Nicotinamide D-ribonucleotide (R00103, EC 3.6.1.22). Catalysed by NAD+ diphosphatase: nudC.
* Nicotinamide D-ribonucleotide <=> NAD+. ATP + Nicotinamide D-ribonucleotide <=> Diphosphate + NAD+ (R00137, EC 2.7.7.18). Catalysed by nicotinate-nucleotide adenylyltransferase: nadD.
* NAD+ => NADP+. ATP + NAD+ <=> ADP + NADP+ (R00104, EC 2.7.1.23). Catalysed by NAD+ kinase: ppnK (BN117_1174).
* NAD+ <=> NADP+. NADPH + NAD+ + H+ <=> NADP+ + NADH + H+ (R13176, EC 7.1.1.1). Catalysed by proton-translocating NAD(P)+ transhydrogenase subunit alpha: pntAB (BN117_1824), pntaA (BN117_1825); proton-translocating NAD(P)+ transhydrogenase subunit beta: pntB (BN117_1823).
* Nicotinamide D-ribonucleotide => Nicotinate D-ribonucleotide. Nicotinamide D-ribonucleotide + H2O <=> Nicotinate D-ribonucleotide + Ammonia (R02322, EC 3.5.1.42). Catalysed by nicotinamide-nucleotide amidase: BN117_0901.
* Nicotinamide D-ribonucleotide => Nicotinamide-beta-riboside. Nicotinamide D-ribonucleotide + H2O <=> Nicotinamide-beta-riboside + Orthophosphate (R02323, EC 3.1.3.5). Catalysed by 5'-nucleotidase: BN117_0428; 5'/3'-nucleotidase: surE.
